One subsystem of 2702.424 (emmamglass/bacterialvaginosis_interactions), a genome-scale metabolic model of Gardnerella vaginalis: 11 reactions and 11 genes.
The model file names no subsystems; reactions are grouped by the subsystem or pathway that their identifiers have in BiGG, VMH, KEGG or MetaCyc, so a group may be only a fragment of its pathway.
Gene identifiers with a prefix, such as dfo:Dform_00671, appear to be sequence matches in KEGG and can belong to other species.

reaction | equation | compartment | EC | gene rule | PMID
Coproporphyrinogen-Iii:S-Adenosyl-L-Methionine Oxidoreductase(Decarboxylating) | 2 S-Adenosyl-L-methionine + CoproporphyrinogenIII <=> 2 L-Methionine + ProtoporphyrinogenIX + 2 5'-Deoxyadenosine + 2 CO2 | cytosol | 1.3.98.3, 1.3.99.22 | dfo:Dform_00671 | -
(S)-4-Amino-5-oxopentanoate 4,5-aminomutase | L-Glutamate1-semialdehyde <=> 5-Aminolevulinate | cytosol | 5.4.3.8 | ckp:ckrop_1905 | -
adenosylcobyric acid synthase (glutamine-hydrolysing) | Adenosyl cobyrinate diamide + 4 H2O + 4 ATP + 4 L-Glutamine <=> Adenosylcobyric acid + 4 ADP + 4 Phosphate + 4 L-Glutamate + 4 H+ | cytosol | 6.3.5.10 | lgn:ABM34_00760 | -
S-Adenosyl-L-Methionine:Cobalt-Precorrin-5B (C1)-Methyltransferase | Cobalt-precorrin 5B + S-Adenosyl-L-methionine <=> S-Adenosyl-homocysteine + Cobalt-precorrin 6 + H+ | cytosol | 2.1.1.195 | fpra:CG447_11805 or pth:PTH_0951 | -
Uroporphyrinogen Methyltransferase | UroporphyrinogenIII + 2 S-Adenosyl-L-methionine <=> 2 S-Adenosyl-homocysteine + H+ + Precorrin 2 | cytosol | 2.1.1.107 | tmb:Thimo_2640 | -
S-Adenosyl-L-methionine:uroporphyrin-III C-methyltransferase | Precorrin 2 + NAD <=> NADH + 2 H+ + Sirohydrochlorin | cytosol | 1.3.1.76 | tmb:Thimo_2640 | -
Anaerobic Cobalt Chelatase | Co2+ + Sirohydrochlorin <=> Cobalt-precorrin 2 + 2 H+ | cytosol | 4.99.1.3 | kal:KALB_1452 | -
Sirohydrochlorin Ferrochelatase | Fe2+ + Sirohydrochlorin <=> Siroheme + 2 H+ | cytosol | 4.99.1.4 | tmb:Thimo_2640 | -
Magnesium-protoporphyrin IX chelatase | Mg + Protoporphyrin + H2O + ATP <=> Mg-protoporphyrin IX + ADP + Phosphate + 3 H+ | cytosol | 6.6.1.1 | ssan:NX02_18490 or mka:MK0192 | -
CobT | Dimethylbenzimidazole + Nicotinate ribonucleotide <=> H+ + Niacin + alpha-Ribazole 5'-phosphate | cytosol | 2.4.2.21 | bpsa:BBU_1201 | -
alpha-ribazole 5-phosphate phosphatase | alpha-Ribazole 5'-phosphate + H2O => alpha-Ribazole + Phosphate | cytosol | 3.1.3.73 | cjk:jk0669 | -

Subsystem: Porphyrin and chlorophyll metabolism